Cardiolipin Biosynthesis CL(i-13:0/a-15:0/i-22:0/a-13:0) (SMP0055875, PW056792)

Organism: Homo sapiens
Category: Disease

Summary
Cardiolipin (CL) is an important component of the inner mitochondrial membrane where it constitutes about 20% of the total lipid composition. It is essential for the optimal function of numerous enzymes that are involved in mitochondrial energy metabolism. (Wikipedia) Cardiolipin biosynthesis occurs mainly in the mitochondria, but there also exists an alternative synthesis route for CDP-diacylglycerol that takes place in the endoplasmic reticulum. This second route may supplement this pathway. All membrane-localized enzymes are coloured dark green in the image. First, dihydroxyacetone phosphate (or glycerone phosphate) from glycolysis is used by the cytosolic enzyme glycerol-3-phosphate dehydrogenase [NAD(+)] to synthesize sn-glycerol 3-phosphate. Second, the mitochondrial outer membrane enzyme glycerol-3-phosphate acyltransferase esterifies an acyl-group to the sn-1 position of sn-glycerol 3-phosphate to form 1-acyl-sn-glycerol 3-phosphate (lysophosphatidic acid or LPA). Third, the enzyme 1-acyl-sn-glycerol-3-phosphate acyltransferase converts LPA into phosphatidic acid (PA or 1,2-diacyl-sn-glycerol 3-phosphate) by esterifying an acyl-group to the sn-2 position of the glycerol backbone. PA is then transferred to the inner mitochondrial membrane to continue cardiolipin synthesis. Fourth, magnesium-dependent phosphatidate cytidylyltransferase catalyzes the conversion of PA into CDP-diacylglycerol. Fifth, CDP-diacylglycerol--glycerol-3-phosphate 3-phosphatidyltransferase synthesizes phosphatidylglycerophosphate (PGP). Sixth, phosphatidylglycerophosphatase and protein-tyrosine phosphatase dephosphorylates PGP to form phosphatidylglycerol (PG). Last, cardiolipin synthase catalyzes the synthesis of cardiolipin by transferring a phosphatidyl group from a second CDP-diacylglycerol to PG. It requires a divalent metal cation cofactor. Newly synthesized cardiolipins undergo remodeling, a process carried out by the enzyme tafazzin. A mutated tafazzin gene disrupts this post-synthetic remodeling and causes Barth syndrome (BTHS), an X-linked human disease (PMID: 16973164). BTHS patients seem to lack acyl specificity and consequently, many potential cardiolipin species can exist (PMID: 16226238).

Reactions and transport
1. NADH + Dihydroxyacetone phosphate + Hydrogen Ion => NAD + Glycerol 3-phosphate; catalyst: Glycerol-3-phosphate dehydrogenase [NAD(+)], cytoplasmic (GPD1)
2. Isotridecanoyl-CoA + Glycerol 3-phosphate => Coenzyme A + LPA(i-13:0/0:0); catalyst: Glycerol-3-phosphate acyltransferase 1, mitochondrial (GPAM)
3. LPA(i-13:0/0:0) + Anteisopentadecanoyl-CoA => Coenzyme A + PA(i-13:0/a-15:0); catalyst: 1-acyl-sn-glycerol-3-phosphate acyltransferase epsilon (AGPAT5)
4. Cytidine triphosphate + PA(i-13:0/a-15:0) => CDP-DG(i-13:0/a-15:0) + Pyrophosphate; catalyst: Phosphatidate cytidylyltransferase 2 (CDS2); EC 2.7.7.41
5. CDP-DG(i-13:0/a-15:0) + Glycerol 3-phosphate => PGP(i-13:0/a-15:0) + Cytidine monophosphate; catalyst: CDP-diacylglycerol--glycerol-3-phosphate 3-phosphatidyltransferase, mitochondrial (PGS1); EC 2.7.8.5
6. PGP(i-13:0/a-15:0) + Water => PG(i-13:0/a-15:0) + Phosphate; catalyst: Phosphatidylglycerophosphatase and protein-tyrosine phosphatase 1 (PTPMT1)
7. CDP-DG(i-22:0/a-13:0) + PG(i-13:0/a-15:0) => Cytidine monophosphate + CL(i-13:0/a-15:0/i-22:0/a-13:0); catalyst: Cardiolipin synthase (CRLS1)

Linked pathways
Glycolysis via Dihydroxyacetone phosphate

Proteins
Phosphatidate cytidylyltransferase 2 (CDS2, O95674); Cardiolipin synthase (CRLS1, Q9UJA2); CDP-diacylglycerol--glycerol-3-phosphate 3-phosphatidyltransferase, mitochondrial (PGS1, Q32NB8); Glycerol-3-phosphate acyltransferase 1, mitochondrial (GPAM, Q9HCL2); Glycerol-3-phosphate dehydrogenase [NAD(+)], cytoplasmic (GPD1, P21695); Phosphatidylglycerophosphatase and protein-tyrosine phosphatase 1 (PTPMT1, Q8WUK0); 1-acyl-sn-glycerol-3-phosphate acyltransferase epsilon (AGPAT5, Q9NUQ2)

Metabolites
Anteisopentadecanoyl-CoA; CDP-DG(i-13:0/a-15:0); CDP-DG(i-22:0/a-13:0); CL(i-13:0/a-15:0/i-22:0/a-13:0); Coenzyme A; Cytidine monophosphate; Cytidine triphosphate; Dihydroxyacetone phosphate; Glycerol 3-phosphate; Hydrogen Ion; Isotridecanoyl-CoA; LPA(i-13:0/0:0); NAD; NADH; PA(i-13:0/a-15:0); PG(i-13:0/a-15:0); PGP(i-13:0/a-15:0); Phosphate; Pyrophosphate; Water

References
PMID 16678169, PMID 21173190, PMID 22409430, PMID 18238778, PMID 16460752, PMID 24549054, PMID 7772607, PMID 14702039, PMID 17974005